Pantothenate and CoA biosynthesis in Streptococcus criceti
Subsystem of Streptococcus_criceti_MAG_01__testmultiplegenomes_RAST_fbamodel_SEED_model (TheMEMOLab/SalmonMicrobialGenomeAtlas_SMGA), a genome-scale metabolic model of Streptococcus criceti. It holds 11 reactions and 9 genes.
The model file names no subsystems; reactions are grouped by the subsystem or pathway that their identifiers have in BiGG, VMH, KEGG or MetaCyc, so a group may be only a fragment of its pathway.

1. CoA:apo-[acyl-carrier-protein] pantetheinephosphotransferase (rxn06023_c0), EC 2.7.8.-, 2.7.8.7
   CoA + apo-ACP ⇌ Adenosine 3-5-bisphosphate + ACP  (cytosol_0)
   Genes: Streptococcus_criceti_MAG_01__testmultiplegenomes.RAST.CDS.1145

2. ATP:pantothenate 4'-phosphotransferase (rxn12510_c0), EC 2.7.1.33
   ATP + PAN → ADP + H+ + 4-phosphopantothenate  (cytosol_0)
   Genes: Streptococcus_criceti_MAG_01__testmultiplegenomes.RAST.CDS.1116

3. 4 Phosphopantothenate L cysteine ligase (rxn09177_c0), EC 6.3.2.5
   CTP + L-Cysteine + 4-phosphopantothenate → PPi + CMP + 2 H+ + (R)-4'-Phosphopantothenoyl-L-cysteine  (cytosol_0)
   Genes: Streptococcus_criceti_MAG_01__testmultiplegenomes.RAST.CDS.1486

4. N-[(R)-4'-Phosphopantothenoyl]-L-cysteine carboxy-lyase (rxn02341_c0), EC 4.1.1.36
   H+ + (R)-4'-Phosphopantothenoyl-L-cysteine → CO2 + Phosphopantetheine  (cytosol_0)
   Genes: Streptococcus_criceti_MAG_01__testmultiplegenomes.RAST.CDS.1485

5. ATP:pantetheine-4'-phosphate adenylyltransferase (rxn02175_c0), EC 2.7.7.3
   ATP + Phosphopantetheine → PPi + Dephospho-CoA  (cytosol_0)
   Genes: Streptococcus_criceti_MAG_01__testmultiplegenomes.RAST.CDS.526

6. ATP:dephospho-CoA 3'-phosphotransferase (rxn00100_c0), EC 2.7.1.24
   ATP + Dephospho-CoA → ADP + CoA + H+  (cytosol_0)
   Genes: Streptococcus_criceti_MAG_01__testmultiplegenomes.RAST.CDS.496

7. 4 Phosphopantothenate L cysteine ligase (rxn12512_c0), EC 6.3.2.5, 6.3.2.51
   ATP + L-Cysteine + 4-phosphopantothenate → PPi + AMP + 2 H+ + (R)-4'-Phosphopantothenoyl-L-cysteine  (cytosol_0)
   Genes: Streptococcus_criceti_MAG_01__testmultiplegenomes.RAST.CDS.1486

8. Pantoate NADP plus 2 oxidoreductase (rxn01790_c0), EC 1.1.1.169
   NADP + Pantoate ⇌ NADPH + H+ + 2-Dehydropantoate  (cytosol_0)
   Genes: Streptococcus_criceti_MAG_01__testmultiplegenomes.RAST.CDS.722

9. ATP:pantothenate 4'-phosphotransferase (rxn02128_c0), EC 2.7.1.33, 2.7.1.34
   ATP + Pantetheine → ADP + H+ + Phosphopantetheine  (cytosol_0)
   Genes: Streptococcus_criceti_MAG_01__testmultiplegenomes.RAST.CDS.1116

10. 2,3-Dihydroxy-3-methylbutanoate:NADP+ oxidoreductase (isomerizing) (rxn02186_c0), EC 1.1.1.86
   NADPH + H+ + ALCTT ⇌ NADP + 2,3-Dihydroxy-isovalerate  (cytosol_0)
   Genes: Streptococcus_criceti_MAG_01__testmultiplegenomes.RAST.CDS.2340

11. 2,3-Dihydroxy-3-methylbutanoate hydro-lyase (rxn00898_c0), EC 4.2.1.9
   2,3-Dihydroxy-isovalerate → H2O + 3-Methyl-2-oxobutanoate  (cytosol_0)
   Genes: Streptococcus_criceti_MAG_01__testmultiplegenomes.RAST.CDS.557